Chloroalkane and chloroalkene degradation in Streptomyces leeuwenhoekii
Subsystem of 1437453.6 (emmamglass/ProbioticsAndWomensHealth), a genome-scale metabolic model of Streptomyces leeuwenhoekii. It holds 8 reactions and 23 genes.
The model file names no subsystems; reactions are grouped by the subsystem or pathway that their identifiers have in BiGG, VMH, KEGG or MetaCyc, so a group may be only a fragment of its pathway.
Gene identifiers with a prefix, such as aak:AA2016_0996, appear to be sequence matches in KEGG and can belong to other species.

1. cis-1,3-Dichloropropene chlorohydrolase, EC 3.8.1.5
   cis-1,3-Dichloropropene + H2O <-> cis-3-Chloro-2-propene-1-ol + H+ + Cl-  (cytosol)
   Genes: aak:AA2016_0996 or mrm:A7982_13493 or dia:Dtpsy_1592 or mbs:MRBBS_3794

2. 1,2-Dichloroethane halidohydrolase, EC 3.8.1.5
   Dutch liquid + H2O <-> 2-Chloroethanol + H+ + Cl-  (cytosol)
   Genes: aak:AA2016_0996 or mrm:A7982_13493 or dia:Dtpsy_1592 or mbs:MRBBS_3794

3. trans-1,3-Dichloropropene chlorohydrolase, EC 3.8.1.5
   trans-1,3-Dichloropropene + H2O <-> trans-3-Chloro-2-propene-1-ol + H+ + Cl-  (cytosol)
   Genes: aak:AA2016_0996 or mrm:A7982_13493 or dia:Dtpsy_1592 or mbs:MRBBS_3794

4. cis-3-Chloro-2-propene-1-ol:NAD+ oxidoreductase, EC 1.1.1.1
   NAD + cis-3-Chloro-2-propene-1-ol <-> cis-3-Chloroallyl aldehyde + NADH + H+  (cytosol)
   Genes: cthd:CDO33_11240 or ret:RHE_CH00460 or sle:sle_65540 or sle:sle_54110 or msm:MSMEG_6616 or esi:Exig_1536 or bul:BW21_1944 or sma:SAVERM_5335 or lbj:LBJ_2359 or mdx:BTO20_12475

5. rxn06890, EC 1.2.1.3
   H2O + cis-3-Chloroallyl aldehyde -> cis-3-Chloroacrylic acid + 3 H+  (cytosol)
   Genes: sle:sle_27650 or nml:Namu_1348 or sle:sle_54100 or sma:SAVERM_2579 or sle:sle_32380 or hvo:HVO_B0371 or sle:sle_64720

6. Chloroacetaldehyde:NAD+ oxidoreductase, EC 1.2.1.-, 1.2.1.3
   2-Chloroethanal + H2O + NAD <-> Chloroacetic acid + NADH + 2 H+  (cytosol)
   Genes: sle:sle_27650 or nml:Namu_1348 or sle:sle_54100 or sma:SAVERM_2579 or sle:sle_32380 or hvo:HVO_B0371 or sle:sle_64720

7. ethylene oxide hydrolase, EC 3.3.2.10
   1,2-Ethanediol -> Ethylene oxide + H2O  (cytosol)
   Genes: tbh:Tbon_07320

8. Reduced Ferredoxin:Acetylene Oxidoreductase (Atp-Hydrolysing), EC 1.18.6.1
   Ethyne + H2O + ATP + H+ + Reducedferredoxin <-> Ethylene + ADP + Phosphate + Oxidizedferredoxin  (cytosol)
   Genes: mig:Metig_1207